Butanoate metabolism in Bacillus subtilis subsp. subtilis str. 168
Subsystem of iBB1018 (extrevaro/e-merlin), a genome-scale metabolic model of Bacillus subtilis subsp. subtilis str. 168. It holds 5 reactions and 7 genes.
The model file names no subsystems; reactions are grouped by the subsystem or pathway that their identifiers have in BiGG, VMH, KEGG or MetaCyc, so a group may be only a fragment of its pathway.

reaction | equation | compartment | EC | gene rule | PMID
BTS: Butanol synthase | Butanal + H + Nicotinamide adenine dinucleotide reduced -> 1-Butanol + NAD+ | cytosol | 1.1.1, 1.1.1.- | bdhK and bdhJ | -
BUTKr: ATPbutyrate 1-phosphotransferase | ATP + Butyrate <-> ADP + Butanoylphosphate | cytosol | 2.7.2.7 | buk | -
HCO3E: Carbonic acid hydro-lyase | CO2 + H2O <-> H + Bicarbonate | cytosol | 4.2.1.1 | ytiB or yvdA | -
BTDD_RR: (R,R)-Butane-2,3-diolNAD+ oxidoreductase | R R 2 3 Butanediol + NAD+ <-> H + R Acetoin + Nicotinamide adenine dinucleotide reduced | cytosol | 1.1.1.4 | bdhA | -
PBUTT: Butanoyl-CoAorthophosphate butanoyltransferase | Butyryl-CoA + Phosphate -> Butanoylphosphate + Coenzyme_A | cytosol | 2.3.1.19 | ptb | -